Yersinia pestis Pestoides F SEED model (ModelSEED/ProjectNotebooks): Ubiquinone Biosynthesis
Organism: Yersinia pestis Pestoides F
8 reactions and 9 genes.

1. chorismate pyruvate-lyase (4-hydroxybenzoate-forming) (rxn00966), EC 4.1.3.40
   Chorismate → Pyruvate + 4-Hydroxybenzoate  (cytosol)
   Genes: peg.3589

2. Hydroxybenzoate octaprenyltransferase (rxn03893), EC 2.5.1.-
   4-Hydroxybenzoate + Farnesylfarnesylgeraniol → PPi + 3-Octaprenyl-4-hydroxybenzoate  (cytosol)
   Genes: peg.3588

3. Octaprenyl-hydroxybenzoate decarboxylase (rxn03393), EC 4.1.1.-
   H+ + 3-Octaprenyl-4-hydroxybenzoate → CO2 + 2-Octaprenylphenol  (cytosol)
   Genes: peg.2024 or peg.3330

4. rxn03394, EC 1.14.13.-
   NADPH + O2 + H+ + 2-Octaprenylphenol → H2O + NADP + 2-Octaprenyl-6-hydroxyphenol  (cytosol)
   Genes: peg.3337

5. 2-octaprenyl-6-hydroxyphenol methylase (rxn03395), EC 2.1.1.64
   S-Adenosyl-L-methionine + 2-Octaprenyl-6-hydroxyphenol ⇌ S-Adenosyl-homocysteine + H+ + 2-Octaprenyl-6-methoxyphenol  (cytosol)
   Genes: peg.2485

6. 2-octaprenyl-6-methoxyphenol hydroxylase (rxn12224)
   O2 + 2-Octaprenyl-6-methoxyphenol → H2O + 2-Octaprenyl-6-methoxy-1,4-benzoquinone  (cytosol)
   Genes: peg.762

7. rxn03397, EC 2.1.1.-
   S-Adenosyl-L-methionine + 2-Octaprenyl-6-methoxy-1,4-benzoquinone → S-Adenosyl-homocysteine + H+ + 2-Octaprenyl-3-methyl-6-methoxy-1,4-benzoquinone  (cytosol)
   Genes: peg.3339

8. 2-Octaprenyl-3-methyl-6-methoxy-1,4-benzoquinone ,NADPH2:oxygen (rxn04139), EC 1.14.13.-
   NADPH + O2 + 2-Octaprenyl-3-methyl-6-methoxy-1,4-benzoquinone → H2O + NADP + 2-Octaprenyl-3-methyl-5-hydroxy-6-methoxy-1,4-benzoquinone  (cytosol)
   Genes: peg.763